Phosphonate and phosphinate metabolism in an organism or community that the file does not name
Subsystem of SRR9220223.asm1 (Gibbons-Lab/2021_microbiome_course_data), a genome-scale metabolic model of an organism or community that the file does not name. It holds 3 reactions and 1 gene.
The model file names no subsystems; reactions are grouped by the subsystem or pathway that their identifiers have in BiGG, VMH, KEGG or MetaCyc, so a group may be only a fragment of its pathway.

reaction | equation | compartment | EC | gene rule | PMID
2 aminoethylphosphonate pyruvate transaminase | 2-Aminoethylphosphonate + Pyruvate <=> L-Alanine + Phosphonoacetaldehyde + H+ | cytosol | - | - | -
Phosphonoaldehyde dehydrogenase   NADH | Nicotinamide adenine dinucleotide - reduced + O2 + Phosphonoacetaldehyde <=> H2O + Nicotinamide adenine dinucleotide + Phosphonoacetate | cytosol | - | - | -
Phosphonoacetate hydrolase | H2O + Phosphonoacetate => Acetate + Phosphate | cytosol | - | k141_54_93 | -